Diacylglycerol O-acyltransferase 2 (gene DGAT2, UniProt Q96PD7, HMDBP04483, locus 11q13.5); also called Diglyceride acyltransferase 2, Acyl-CoA retinol O-fatty-acyltransferase, ARAT, Retinol O-fatty-acyltransferase (part 3 of 29)

Organism: Homo sapiens

Associated metabolites:
TG(14:0/16:0/18:2(9Z,12Z)); TG(14:0/16:0/18:3(6Z,9Z,12Z)); TG(14:0/16:0/20:2n6); TG(14:0/16:0/20:3n6); TG(14:0/16:0/20:4(5Z,8Z,11Z,14Z)); TG(14:0/16:0/22:2(13Z,16Z)); TG(14:0/16:0/22:4(7Z,10Z,13Z,16Z)); TG(14:0/16:0/22:5(4Z,7Z,10Z,13Z,16Z)); TG(14:0/16:0/18:3(9Z,12Z,15Z)); TG(14:0/16:0/18:4(6Z,9Z,12Z,15Z)); TG(14:0/16:0/20:4(8Z,11Z,14Z,17Z)); TG(14:0/16:0/20:5(5Z,8Z,11Z,14Z,17Z)); TG(14:0/16:0/22:5(7Z,10Z,13Z,16Z,19Z)); TG(14:0/16:0/22:6(4Z,7Z,10Z,13Z,16Z,19Z)); TG(14:0/16:0/O-18:0); TG(14:0/18:0/14:0); TG(14:0/18:0/15:0); TG(14:0/18:0/16:0); TG(14:0/18:0/18:0); TG(14:0/18:0/20:0); TG(14:0/18:0/22:0); TG(14:0/18:0/24:0); TG(14:0/18:0/14:1(9Z)); TG(14:0/18:0/16:1(9Z)); TG(14:0/18:0/18:1(11Z)); TG(14:0/18:0/18:1(9Z)); TG(14:0/18:0/20:1(11Z)); TG(14:0/18:0/20:3(5Z,8Z,11Z)); TG(14:0/18:0/22:1(13Z)); TG(14:0/18:0/24:1(15Z)); TG(14:0/18:0/18:2(9Z,12Z)); TG(14:0/18:0/18:3(6Z,9Z,12Z)); TG(14:0/18:0/20:2n6); TG(14:0/18:0/20:3n6); TG(14:0/18:0/20:4(5Z,8Z,11Z,14Z)); TG(14:0/18:0/22:2(13Z,16Z)); TG(14:0/18:0/22:4(7Z,10Z,13Z,16Z)); TG(14:0/18:0/22:5(4Z,7Z,10Z,13Z,16Z)); TG(14:0/18:0/18:3(9Z,12Z,15Z)); TG(14:0/18:0/18:4(6Z,9Z,12Z,15Z)); TG(14:0/18:0/20:4(8Z,11Z,14Z,17Z)); TG(14:0/18:0/20:5(5Z,8Z,11Z,14Z,17Z)); TG(14:0/18:0/22:5(7Z,10Z,13Z,16Z,19Z)); TG(14:0/18:0/22:6(4Z,7Z,10Z,13Z,16Z,19Z)); TG(14:0/18:0/O-18:0); TG(14:0/20:0/14:0); TG(14:0/20:0/15:0); TG(14:0/20:0/16:0); TG(14:0/20:0/18:0); TG(14:0/20:0/20:0); TG(14:0/20:0/22:0); TG(14:0/20:0/24:0); TG(14:0/20:0/14:1(9Z)); TG(14:0/20:0/16:1(9Z)); TG(14:0/20:0/18:1(11Z)); TG(14:0/20:0/18:1(9Z)); TG(14:0/20:0/20:1(11Z)); TG(14:0/20:0/20:3(5Z,8Z,11Z)); TG(14:0/20:0/22:1(13Z)); TG(14:0/20:0/24:1(15Z)); TG(14:0/20:0/18:2(9Z,12Z)); TG(14:0/20:0/18:3(6Z,9Z,12Z)); TG(14:0/20:0/20:2n6); TG(14:0/20:0/20:3n6); TG(14:0/20:0/20:4(5Z,8Z,11Z,14Z)); TG(14:0/20:0/22:2(13Z,16Z)); TG(14:0/20:0/22:4(7Z,10Z,13Z,16Z)); TG(14:0/20:0/22:5(4Z,7Z,10Z,13Z,16Z)); TG(14:0/20:0/18:3(9Z,12Z,15Z)); TG(14:0/20:0/18:4(6Z,9Z,12Z,15Z)); TG(14:0/20:0/20:4(8Z,11Z,14Z,17Z)); TG(14:0/20:0/20:5(5Z,8Z,11Z,14Z,17Z)); TG(14:0/20:0/22:5(7Z,10Z,13Z,16Z,19Z)); TG(14:0/20:0/22:6(4Z,7Z,10Z,13Z,16Z,19Z)); TG(14:0/20:0/O-18:0); TG(14:0/22:0/14:0); TG(14:0/22:0/15:0); TG(14:0/22:0/16:0); TG(14:0/22:0/18:0); TG(14:0/22:0/20:0); TG(14:0/22:0/22:0); TG(14:0/22:0/24:0); TG(14:0/22:0/14:1(9Z)); TG(14:0/22:0/16:1(9Z)); TG(14:0/22:0/18:1(11Z)); TG(14:0/22:0/18:1(9Z)); TG(14:0/22:0/20:1(11Z)); TG(14:0/22:0/20:3(5Z,8Z,11Z)); TG(14:0/22:0/22:1(13Z)); TG(14:0/22:0/24:1(15Z)); TG(14:0/22:0/18:2(9Z,12Z)); TG(14:0/22:0/18:3(6Z,9Z,12Z)); TG(14:0/22:0/20:2n6); TG(14:0/22:0/20:3n6); TG(14:0/22:0/20:4(5Z,8Z,11Z,14Z)); TG(14:0/22:0/22:2(13Z,16Z)); TG(14:0/22:0/22:4(7Z,10Z,13Z,16Z)); TG(14:0/22:0/22:5(4Z,7Z,10Z,13Z,16Z)); TG(14:0/22:0/18:3(9Z,12Z,15Z)); TG(14:0/22:0/18:4(6Z,9Z,12Z,15Z)); TG(14:0/22:0/20:4(8Z,11Z,14Z,17Z)); TG(14:0/22:0/20:5(5Z,8Z,11Z,14Z,17Z)); TG(14:0/22:0/22:5(7Z,10Z,13Z,16Z,19Z)); TG(14:0/22:0/22:6(4Z,7Z,10Z,13Z,16Z,19Z)); TG(14:0/22:0/O-18:0); TG(14:0/24:0/14:0); TG(14:0/24:0/15:0); TG(14:0/24:0/16:0); TG(14:0/24:0/18:0); TG(14:0/24:0/20:0); TG(14:0/24:0/22:0); TG(14:0/24:0/24:0); TG(14:0/24:0/14:1(9Z)); TG(14:0/24:0/16:1(9Z)); TG(14:0/24:0/18:1(11Z)); TG(14:0/24:0/18:1(9Z)); TG(14:0/24:0/20:1(11Z)); TG(14:0/24:0/20:3(5Z,8Z,11Z)); TG(14:0/24:0/22:1(13Z)); TG(14:0/24:0/24:1(15Z)); TG(14:0/24:0/18:2(9Z,12Z)); TG(14:0/24:0/18:3(6Z,9Z,12Z)); TG(14:0/24:0/20:2n6); TG(14:0/24:0/20:3n6); TG(14:0/24:0/20:4(5Z,8Z,11Z,14Z)); TG(14:0/24:0/22:2(13Z,16Z)); TG(14:0/24:0/22:4(7Z,10Z,13Z,16Z)); TG(14:0/24:0/22:5(4Z,7Z,10Z,13Z,16Z)); TG(14:0/24:0/18:3(9Z,12Z,15Z)); TG(14:0/24:0/18:4(6Z,9Z,12Z,15Z)); TG(14:0/24:0/20:4(8Z,11Z,14Z,17Z)); TG(14:0/24:0/20:5(5Z,8Z,11Z,14Z,17Z)); TG(14:0/24:0/22:5(7Z,10Z,13Z,16Z,19Z)); TG(14:0/24:0/22:6(4Z,7Z,10Z,13Z,16Z,19Z)); TG(14:0/24:0/O-18:0); TG(14:0/14:1(9Z)/14:0); TG(14:0/14:1(9Z)/15:0); TG(14:0/14:1(9Z)/16:0); TG(14:0/14:1(9Z)/18:0); TG(14:0/14:1(9Z)/20:0); TG(14:0/14:1(9Z)/22:0); TG(14:0/14:1(9Z)/24:0); TG(14:0/14:1(9Z)/14:1(9Z)); TG(14:0/14:1(9Z)/16:1(9Z)); TG(14:0/14:1(9Z)/18:1(11Z)); TG(14:0/14:1(9Z)/18:1(9Z)); TG(14:0/14:1(9Z)/20:1(11Z)); TG(14:0/14:1(9Z)/20:3(5Z,8Z,11Z)); TG(14:0/14:1(9Z)/22:1(13Z)); TG(14:0/14:1(9Z)/24:1(15Z)); TG(14:0/14:1(9Z)/18:2(9Z,12Z)); TG(14:0/14:1(9Z)/18:3(6Z,9Z,12Z)); TG(14:0/14:1(9Z)/20:2n6); TG(14:0/14:1(9Z)/20:3n6); TG(14:0/14:1(9Z)/20:4(5Z,8Z,11Z,14Z)); TG(14:0/14:1(9Z)/22:2(13Z,16Z)); TG(14:0/14:1(9Z)/22:4(7Z,10Z,13Z,16Z)); TG(14:0/14:1(9Z)/22:5(4Z,7Z,10Z,13Z,16Z)); TG(14:0/14:1(9Z)/18:3(9Z,12Z,15Z)); TG(14:0/14:1(9Z)/18:4(6Z,9Z,12Z,15Z)); TG(14:0/14:1(9Z)/20:4(8Z,11Z,14Z,17Z)); TG(14:0/14:1(9Z)/20:5(5Z,8Z,11Z,14Z,17Z)); TG(14:0/14:1(9Z)/22:5(7Z,10Z,13Z,16Z,19Z)); TG(14:0/14:1(9Z)/22:6(4Z,7Z,10Z,13Z,16Z,19Z)); TG(14:0/14:1(9Z)/O-18:0); TG(14:0/16:1(9Z)/14:0); TG(14:0/16:1(9Z)/15:0); TG(14:0/16:1(9Z)/16:0); TG(14:0/16:1(9Z)/18:0); TG(14:0/16:1(9Z)/20:0); TG(14:0/16:1(9Z)/22:0); TG(14:0/16:1(9Z)/24:0); TG(14:0/16:1(9Z)/14:1(9Z)); TG(14:0/16:1(9Z)/16:1(9Z)); TG(14:0/16:1(9Z)/18:1(11Z)); TG(14:0/16:1(9Z)/18:1(9Z)); TG(14:0/16:1(9Z)/20:1(11Z)); TG(14:0/16:1(9Z)/20:3(5Z,8Z,11Z)); TG(14:0/16:1(9Z)/22:1(13Z)); TG(14:0/16:1(9Z)/24:1(15Z)); TG(14:0/16:1(9Z)/18:2(9Z,12Z)); TG(14:0/16:1(9Z)/18:3(6Z,9Z,12Z)); TG(14:0/16:1(9Z)/20:2n6); TG(14:0/16:1(9Z)/20:3n6); TG(14:0/16:1(9Z)/20:4(5Z,8Z,11Z,14Z)); TG(14:0/16:1(9Z)/22:2(13Z,16Z)); TG(14:0/16:1(9Z)/22:4(7Z,10Z,13Z,16Z)); TG(14:0/16:1(9Z)/22:5(4Z,7Z,10Z,13Z,16Z)); TG(14:0/16:1(9Z)/18:3(9Z,12Z,15Z)); TG(14:0/16:1(9Z)/18:4(6Z,9Z,12Z,15Z)); TG(14:0/16:1(9Z)/20:4(8Z,11Z,14Z,17Z)); TG(14:0/16:1(9Z)/20:5(5Z,8Z,11Z,14Z,17Z)); TG(14:0/16:1(9Z)/22:5(7Z,10Z,13Z,16Z,19Z)); TG(14:0/16:1(9Z)/22:6(4Z,7Z,10Z,13Z,16Z,19Z)); TG(14:0/16:1(9Z)/O-18:0); TG(14:0/18:1(11Z)/14:0); TG(14:0/18:1(11Z)/15:0); TG(14:0/18:1(11Z)/16:0); TG(14:0/18:1(11Z)/18:0); TG(14:0/18:1(11Z)/20:0); TG(14:0/18:1(11Z)/22:0); TG(14:0/18:1(11Z)/24:0); TG(14:0/18:1(11Z)/14:1(9Z)); TG(14:0/18:1(11Z)/16:1(9Z)); TG(14:0/18:1(11Z)/18:1(11Z)); TG(14:0/18:1(11Z)/18:1(9Z)); TG(14:0/18:1(11Z)/20:1(11Z)); TG(14:0/18:1(11Z)/20:3(5Z,8Z,11Z)); TG(14:0/18:1(11Z)/22:1(13Z)); TG(14:0/18:1(11Z)/24:1(15Z)); TG(14:0/18:1(11Z)/18:2(9Z,12Z)); TG(14:0/18:1(11Z)/18:3(6Z,9Z,12Z)); TG(14:0/18:1(11Z)/20:2n6); TG(14:0/18:1(11Z)/20:3n6); TG(14:0/18:1(11Z)/20:4(5Z,8Z,11Z,14Z)); TG(14:0/18:1(11Z)/22:2(13Z,16Z)); TG(14:0/18:1(11Z)/22:4(7Z,10Z,13Z,16Z)); TG(14:0/18:1(11Z)/22:5(4Z,7Z,10Z,13Z,16Z)); TG(14:0/18:1(11Z)/18:3(9Z,12Z,15Z)); TG(14:0/18:1(11Z)/18:4(6Z,9Z,12Z,15Z)); TG(14:0/18:1(11Z)/20:4(8Z,11Z,14Z,17Z)); TG(14:0/18:1(11Z)/20:5(5Z,8Z,11Z,14Z,17Z)); TG(14:0/18:1(11Z)/22:5(7Z,10Z,13Z,16Z,19Z)); TG(14:0/18:1(11Z)/22:6(4Z,7Z,10Z,13Z,16Z,19Z)); TG(14:0/18:1(11Z)/O-18:0); TG(14:0/18:1(9Z)/14:0); TG(14:0/18:1(9Z)/15:0); TG(14:0/18:1(9Z)/16:0); TG(14:0/18:1(9Z)/18:0); TG(14:0/18:1(9Z)/20:0); TG(14:0/18:1(9Z)/22:0); TG(14:0/18:1(9Z)/24:0); TG(14:0/18:1(9Z)/14:1(9Z)); TG(14:0/18:1(9Z)/16:1(9Z)); TG(14:0/18:1(9Z)/18:1(11Z)); TG(14:0/18:1(9Z)/18:1(9Z)); TG(14:0/18:1(9Z)/20:1(11Z)); TG(14:0/18:1(9Z)/20:3(5Z,8Z,11Z)); TG(14:0/18:1(9Z)/22:1(13Z)); TG(14:0/18:1(9Z)/24:1(15Z)); TG(14:0/18:1(9Z)/18:2(9Z,12Z)); TG(14:0/18:1(9Z)/18:3(6Z,9Z,12Z)); TG(14:0/18:1(9Z)/20:2n6); TG(14:0/18:1(9Z)/20:3n6); TG(14:0/18:1(9Z)/20:4(5Z,8Z,11Z,14Z)); TG(14:0/18:1(9Z)/22:2(13Z,16Z)); TG(14:0/18:1(9Z)/22:4(7Z,10Z,13Z,16Z)); TG(14:0/18:1(9Z)/22:5(4Z,7Z,10Z,13Z,16Z)); TG(14:0/18:1(9Z)/18:3(9Z,12Z,15Z)); TG(14:0/18:1(9Z)/18:4(6Z,9Z,12Z,15Z)); TG(14:0/18:1(9Z)/20:4(8Z,11Z,14Z,17Z)); TG(14:0/18:1(9Z)/20:5(5Z,8Z,11Z,14Z,17Z)); TG(14:0/18:1(9Z)/22:5(7Z,10Z,13Z,16Z,19Z)); TG(14:0/18:1(9Z)/22:6(4Z,7Z,10Z,13Z,16Z,19Z)); TG(14:0/18:1(9Z)/O-18:0); TG(14:0/20:1(11Z)/14:0); TG(14:0/20:1(11Z)/15:0); TG(14:0/20:1(11Z)/16:0); TG(14:0/20:1(11Z)/18:0); TG(14:0/20:1(11Z)/20:0); TG(14:0/20:1(11Z)/22:0); TG(14:0/20:1(11Z)/24:0); TG(14:0/20:1(11Z)/14:1(9Z)); TG(14:0/20:1(11Z)/16:1(9Z)); TG(14:0/20:1(11Z)/18:1(11Z)); TG(14:0/20:1(11Z)/18:1(9Z)); TG(14:0/20:1(11Z)/20:1(11Z)); TG(14:0/20:1(11Z)/20:3(5Z,8Z,11Z)); TG(14:0/20:1(11Z)/22:1(13Z)); TG(14:0/20:1(11Z)/24:1(15Z)); TG(14:0/20:1(11Z)/18:2(9Z,12Z)); TG(14:0/20:1(11Z)/18:3(6Z,9Z,12Z)); TG(14:0/20:1(11Z)/20:2n6); TG(14:0/20:1(11Z)/20:3n6); TG(14:0/20:1(11Z)/20:4(5Z,8Z,11Z,14Z)); TG(14:0/20:1(11Z)/22:2(13Z,16Z)); TG(14:0/20:1(11Z)/22:4(7Z,10Z,13Z,16Z)); TG(14:0/20:1(11Z)/22:5(4Z,7Z,10Z,13Z,16Z)); TG(14:0/20:1(11Z)/18:3(9Z,12Z,15Z)); TG(14:0/20:1(11Z)/18:4(6Z,9Z,12Z,15Z)); TG(14:0/20:1(11Z)/20:4(8Z,11Z,14Z,17Z)); TG(14:0/20:1(11Z)/20:5(5Z,8Z,11Z,14Z,17Z)); TG(14:0/20:1(11Z)/22:5(7Z,10Z,13Z,16Z,19Z)); TG(14:0/20:1(11Z)/22:6(4Z,7Z,10Z,13Z,16Z,19Z)); TG(14:0/20:1(11Z)/O-18:0); TG(14:0/20:3(5Z,8Z,11Z)/14:0); TG(14:0/20:3(5Z,8Z,11Z)/15:0); TG(14:0/20:3(5Z,8Z,11Z)/16:0); TG(14:0/20:3(5Z,8Z,11Z)/18:0); TG(14:0/20:3(5Z,8Z,11Z)/20:0); TG(14:0/20:3(5Z,8Z,11Z)/22:0); TG(14:0/20:3(5Z,8Z,11Z)/24:0); TG(14:0/20:3(5Z,8Z,11Z)/14:1(9Z)); TG(14:0/20:3(5Z,8Z,11Z)/16:1(9Z)); TG(14:0/20:3(5Z,8Z,11Z)/18:1(11Z)); TG(14:0/20:3(5Z,8Z,11Z)/18:1(9Z)); TG(14:0/20:3(5Z,8Z,11Z)/20:1(11Z)); TG(14:0/20:3(5Z,8Z,11Z)/20:3(5Z,8Z,11Z)); TG(14:0/20:3(5Z,8Z,11Z)/22:1(13Z)); TG(14:0/20:3(5Z,8Z,11Z)/24:1(15Z)); TG(14:0/20:3(5Z,8Z,11Z)/18:2(9Z,12Z)); TG(14:0/20:3(5Z,8Z,11Z)/18:3(6Z,9Z,12Z)); TG(14:0/20:3(5Z,8Z,11Z)/20:2n6); TG(14:0/20:3(5Z,8Z,11Z)/20:3n6); TG(14:0/20:3(5Z,8Z,11Z)/20:4(5Z,8Z,11Z,14Z)); TG(14:0/20:3(5Z,8Z,11Z)/22:2(13Z,16Z)); TG(14:0/20:3(5Z,8Z,11Z)/22:4(7Z,10Z,13Z,16Z)); TG(14:0/20:3(5Z,8Z,11Z)/22:5(4Z,7Z,10Z,13Z,16Z)); TG(14:0/20:3(5Z,8Z,11Z)/18:3(9Z,12Z,15Z)); TG(14:0/20:3(5Z,8Z,11Z)/18:4(6Z,9Z,12Z,15Z)); TG(14:0/20:3(5Z,8Z,11Z)/20:4(8Z,11Z,14Z,17Z)); TG(14:0/20:3(5Z,8Z,11Z)/20:5(5Z,8Z,11Z,14Z,17Z)); TG(14:0/20:3(5Z,8Z,11Z)/22:5(7Z,10Z,13Z,16Z,19Z)); TG(14:0/20:3(5Z,8Z,11Z)/22:6(4Z,7Z,10Z,13Z,16Z,19Z)); TG(14:0/20:3(5Z,8Z,11Z)/O-18:0); TG(14:0/22:1(13Z)/14:0); TG(14:0/22:1(13Z)/15:0); TG(14:0/22:1(13Z)/16:0); TG(14:0/22:1(13Z)/18:0); TG(14:0/22:1(13Z)/20:0); TG(14:0/22:1(13Z)/22:0); TG(14:0/22:1(13Z)/24:0); TG(14:0/22:1(13Z)/14:1(9Z)); TG(14:0/22:1(13Z)/16:1(9Z)); TG(14:0/22:1(13Z)/18:1(11Z)); TG(14:0/22:1(13Z)/18:1(9Z)); TG(14:0/22:1(13Z)/20:1(11Z)); TG(14:0/22:1(13Z)/20:3(5Z,8Z,11Z)); TG(14:0/22:1(13Z)/22:1(13Z)); TG(14:0/22:1(13Z)/24:1(15Z)); TG(14:0/22:1(13Z)/18:2(9Z,12Z)); TG(14:0/22:1(13Z)/18:3(6Z,9Z,12Z)); TG(14:0/22:1(13Z)/20:2n6); TG(14:0/22:1(13Z)/20:3n6); TG(14:0/22:1(13Z)/20:4(5Z,8Z,11Z,14Z)); TG(14:0/22:1(13Z)/22:2(13Z,16Z)); TG(14:0/22:1(13Z)/22:4(7Z,10Z,13Z,16Z)); TG(14:0/22:1(13Z)/22:5(4Z,7Z,10Z,13Z,16Z)); TG(14:0/22:1(13Z)/18:3(9Z,12Z,15Z)); TG(14:0/22:1(13Z)/18:4(6Z,9Z,12Z,15Z)); TG(14:0/22:1(13Z)/20:4(8Z,11Z,14Z,17Z)); TG(14:0/22:1(13Z)/20:5(5Z,8Z,11Z,14Z,17Z)); TG(14:0/22:1(13Z)/22:5(7Z,10Z,13Z,16Z,19Z)); TG(14:0/22:1(13Z)/22:6(4Z,7Z,10Z,13Z,16Z,19Z)); TG(14:0/22:1(13Z)/O-18:0); TG(14:0/24:1(15Z)/14:0); TG(14:0/24:1(15Z)/15:0); TG(14:0/24:1(15Z)/16:0); TG(14:0/24:1(15Z)/18:0); TG(14:0/24:1(15Z)/20:0); TG(14:0/24:1(15Z)/22:0); TG(14:0/24:1(15Z)/24:0); TG(14:0/24:1(15Z)/14:1(9Z)); TG(14:0/24:1(15Z)/16:1(9Z)); TG(14:0/24:1(15Z)/18:1(11Z)); TG(14:0/24:1(15Z)/18:1(9Z)); TG(14:0/24:1(15Z)/20:1(11Z)); TG(14:0/24:1(15Z)/20:3(5Z,8Z,11Z)); TG(14:0/24:1(15Z)/22:1(13Z)); TG(14:0/24:1(15Z)/24:1(15Z)); TG(14:0/24:1(15Z)/18:2(9Z,12Z)); TG(14:0/24:1(15Z)/18:3(6Z,9Z,12Z)); TG(14:0/24:1(15Z)/20:2n6); TG(14:0/24:1(15Z)/20:3n6); TG(14:0/24:1(15Z)/20:4(5Z,8Z,11Z,14Z)); TG(14:0/24:1(15Z)/22:2(13Z,16Z)); TG(14:0/24:1(15Z)/22:4(7Z,10Z,13Z,16Z)); TG(14:0/24:1(15Z)/22:5(4Z,7Z,10Z,13Z,16Z)); TG(14:0/24:1(15Z)/18:3(9Z,12Z,15Z)); TG(14:0/24:1(15Z)/18:4(6Z,9Z,12Z,15Z)); TG(14:0/24:1(15Z)/20:4(8Z,11Z,14Z,17Z)); TG(14:0/24:1(15Z)/20:5(5Z,8Z,11Z,14Z,17Z)); TG(14:0/24:1(15Z)/22:5(7Z,10Z,13Z,16Z,19Z)); TG(14:0/24:1(15Z)/22:6(4Z,7Z,10Z,13Z,16Z,19Z)); TG(14:0/24:1(15Z)/O-18:0); TG(14:0/18:2(9Z,12Z)/14:0); TG(14:0/18:2(9Z,12Z)/15:0); TG(14:0/18:2(9Z,12Z)/16:0); TG(14:0/18:2(9Z,12Z)/18:0); TG(14:0/18:2(9Z,12Z)/20:0); TG(14:0/18:2(9Z,12Z)/22:0); TG(14:0/18:2(9Z,12Z)/24:0); TG(14:0/18:2(9Z,12Z)/14:1(9Z)); TG(14:0/18:2(9Z,12Z)/16:1(9Z)); TG(14:0/18:2(9Z,12Z)/18:1(11Z)); TG(14:0/18:2(9Z,12Z)/18:1(9Z)); TG(14:0/18:2(9Z,12Z)/20:1(11Z)); TG(14:0/18:2(9Z,12Z)/20:3(5Z,8Z,11Z)); TG(14:0/18:2(9Z,12Z)/22:1(13Z)); TG(14:0/18:2(9Z,12Z)/24:1(15Z)); TG(14:0/18:2(9Z,12Z)/18:2(9Z,12Z)); TG(14:0/18:2(9Z,12Z)/18:3(6Z,9Z,12Z)); TG(14:0/18:2(9Z,12Z)/20:2n6); TG(14:0/18:2(9Z,12Z)/20:3n6); TG(14:0/18:2(9Z,12Z)/20:4(5Z,8Z,11Z,14Z)); TG(14:0/18:2(9Z,12Z)/22:2(13Z,16Z)); TG(14:0/18:2(9Z,12Z)/22:4(7Z,10Z,13Z,16Z)); TG(14:0/18:2(9Z,12Z)/22:5(4Z,7Z,10Z,13Z,16Z)); TG(14:0/18:2(9Z,12Z)/18:3(9Z,12Z,15Z)); TG(14:0/18:2(9Z,12Z)/18:4(6Z,9Z,12Z,15Z)); TG(14:0/18:2(9Z,12Z)/20:4(8Z,11Z,14Z,17Z)); TG(14:0/18:2(9Z,12Z)/20:5(5Z,8Z,11Z,14Z,17Z)); TG(14:0/18:2(9Z,12Z)/22:5(7Z,10Z,13Z,16Z,19Z)); TG(14:0/18:2(9Z,12Z)/22:6(4Z,7Z,10Z,13Z,16Z,19Z)); TG(14:0/18:2(9Z,12Z)/O-18:0); TG(14:0/18:3(6Z,9Z,12Z)/14:0); TG(14:0/18:3(6Z,9Z,12Z)/15:0); TG(14:0/18:3(6Z,9Z,12Z)/16:0); TG(14:0/18:3(6Z,9Z,12Z)/18:0); TG(14:0/18:3(6Z,9Z,12Z)/20:0); TG(14:0/18:3(6Z,9Z,12Z)/22:0); TG(14:0/18:3(6Z,9Z,12Z)/24:0); TG(14:0/18:3(6Z,9Z,12Z)/14:1(9Z)); TG(14:0/18:3(6Z,9Z,12Z)/16:1(9Z)); TG(14:0/18:3(6Z,9Z,12Z)/18:1(11Z)); TG(14:0/18:3(6Z,9Z,12Z)/18:1(9Z)); TG(14:0/18:3(6Z,9Z,12Z)/20:1(11Z)); TG(14:0/18:3(6Z,9Z,12Z)/20:3(5Z,8Z,11Z)); TG(14:0/18:3(6Z,9Z,12Z)/22:1(13Z)); TG(14:0/18:3(6Z,9Z,12Z)/24:1(15Z)); TG(14:0/18:3(6Z,9Z,12Z)/18:2(9Z,12Z)); TG(14:0/18:3(6Z,9Z,12Z)/18:3(6Z,9Z,12Z)); TG(14:0/18:3(6Z,9Z,12Z)/20:2n6); TG(14:0/18:3(6Z,9Z,12Z)/20:3n6); TG(14:0/18:3(6Z,9Z,12Z)/20:4(5Z,8Z,11Z,14Z)); TG(14:0/18:3(6Z,9Z,12Z)/22:2(13Z,16Z)); TG(14:0/18:3(6Z,9Z,12Z)/22:4(7Z,10Z,13Z,16Z)); TG(14:0/18:3(6Z,9Z,12Z)/22:5(4Z,7Z,10Z,13Z,16Z)); TG(14:0/18:3(6Z,9Z,12Z)/18:3(9Z,12Z,15Z)); TG(14:0/18:3(6Z,9Z,12Z)/18:4(6Z,9Z,12Z,15Z)); TG(14:0/18:3(6Z,9Z,12Z)/20:4(8Z,11Z,14Z,17Z)); TG(14:0/18:3(6Z,9Z,12Z)/20:5(5Z,8Z,11Z,14Z,17Z)); TG(14:0/18:3(6Z,9Z,12Z)/22:5(7Z,10Z,13Z,16Z,19Z)); TG(14:0/18:3(6Z,9Z,12Z)/22:6(4Z,7Z,10Z,13Z,16Z,19Z)); TG(14:0/18:3(6Z,9Z,12Z)/O-18:0); TG(14:0/20:2n6/14:0); TG(14:0/20:2n6/15:0); TG(14:0/20:2n6/16:0); TG(14:0/20:2n6/18:0); TG(14:0/20:2n6/20:0); TG(14:0/20:2n6/22:0); TG(14:0/20:2n6/24:0); TG(14:0/20:2n6/14:1(9Z)); TG(14:0/20:2n6/16:1(9Z)); TG(14:0/20:2n6/18:1(11Z)); TG(14:0/20:2n6/18:1(9Z)); TG(14:0/20:2n6/20:1(11Z)); TG(14:0/20:2n6/20:3(5Z,8Z,11Z)); TG(14:0/20:2n6/22:1(13Z)); TG(14:0/20:2n6/24:1(15Z)); TG(14:0/20:2n6/18:2(9Z,12Z)); TG(14:0/20:2n6/18:3(6Z,9Z,12Z)); TG(14:0/20:2n6/20:2n6); TG(14:0/20:2n6/20:3n6); TG(14:0/20:2n6/20:4(5Z,8Z,11Z,14Z)); TG(14:0/20:2n6/22:2(13Z,16Z)); TG(14:0/20:2n6/22:4(7Z,10Z,13Z,16Z)); TG(14:0/20:2n6/22:5(4Z,7Z,10Z,13Z,16Z)); TG(14:0/20:2n6/18:3(9Z,12Z,15Z)); TG(14:0/20:2n6/18:4(6Z,9Z,12Z,15Z)); TG(14:0/20:2n6/20:4(8Z,11Z,14Z,17Z)); TG(14:0/20:2n6/20:5(5Z,8Z,11Z,14Z,17Z)); TG(14:0/20:2n6/22:5(7Z,10Z,13Z,16Z,19Z)); TG(14:0/20:2n6/22:6(4Z,7Z,10Z,13Z,16Z,19Z)); TG(14:0/20:2n6/O-18:0); TG(14:0/20:3n6/14:0); TG(14:0/20:3n6/15:0); TG(14:0/20:3n6/16:0); TG(14:0/20:3n6/18:0); TG(14:0/20:3n6/20:0); TG(14:0/20:3n6/22:0); TG(14:0/20:3n6/24:0); TG(14:0/20:3n6/14:1(9Z)); TG(14:0/20:3n6/16:1(9Z)); TG(14:0/20:3n6/18:1(11Z)); TG(14:0/20:3n6/18:1(9Z)); TG(14:0/20:3n6/20:1(11Z)); TG(14:0/20:3n6/20:3(5Z,8Z,11Z)); TG(14:0/20:3n6/22:1(13Z)); TG(14:0/20:3n6/24:1(15Z)); TG(14:0/20:3n6/18:2(9Z,12Z)); TG(14:0/20:3n6/18:3(6Z,9Z,12Z)); TG(14:0/20:3n6/20:2n6); TG(14:0/20:3n6/20:3n6); TG(14:0/20:3n6/20:4(5Z,8Z,11Z,14Z)); TG(14:0/20:3n6/22:2(13Z,16Z)); TG(14:0/20:3n6/22:4(7Z,10Z,13Z,16Z)); TG(14:0/20:3n6/22:5(4Z,7Z,10Z,13Z,16Z)); TG(14:0/20:3n6/18:3(9Z,12Z,15Z)); TG(14:0/20:3n6/18:4(6Z,9Z,12Z,15Z)); TG(14:0/20:3n6/20:4(8Z,11Z,14Z,17Z)); TG(14:0/20:3n6/20:5(5Z,8Z,11Z,14Z,17Z)); TG(14:0/20:3n6/22:5(7Z,10Z,13Z,16Z,19Z)); TG(14:0/20:3n6/22:6(4Z,7Z,10Z,13Z,16Z,19Z)); TG(14:0/20:3n6/O-18:0); TG(14:0/20:4(5Z,8Z,11Z,14Z)/14:0); TG(14:0/20:4(5Z,8Z,11Z,14Z)/15:0); TG(14:0/20:4(5Z,8Z,11Z,14Z)/16:0); TG(14:0/20:4(5Z,8Z,11Z,14Z)/18:0); TG(14:0/20:4(5Z,8Z,11Z,14Z)/20:0); TG(14:0/20:4(5Z,8Z,11Z,14Z)/22:0); TG(14:0/20:4(5Z,8Z,11Z,14Z)/24:0); TG(14:0/20:4(5Z,8Z,11Z,14Z)/14:1(9Z)); TG(14:0/20:4(5Z,8Z,11Z,14Z)/16:1(9Z)); TG(14:0/20:4(5Z,8Z,11Z,14Z)/18:1(11Z)); TG(14:0/20:4(5Z,8Z,11Z,14Z)/18:1(9Z)); TG(14:0/20:4(5Z,8Z,11Z,14Z)/20:1(11Z)); TG(14:0/20:4(5Z,8Z,11Z,14Z)/20:3(5Z,8Z,11Z)); TG(14:0/20:4(5Z,8Z,11Z,14Z)/22:1(13Z)); TG(14:0/20:4(5Z,8Z,11Z,14Z)/24:1(15Z)); TG(14:0/20:4(5Z,8Z,11Z,14Z)/18:2(9Z,12Z)); TG(14:0/20:4(5Z,8Z,11Z,14Z)/18:3(6Z,9Z,12Z)); TG(14:0/20:4(5Z,8Z,11Z,14Z)/20:2n6); TG(14:0/20:4(5Z,8Z,11Z,14Z)/20:3n6); TG(14:0/20:4(5Z,8Z,11Z,14Z)/20:4(5Z,8Z,11Z,14Z)); TG(14:0/20:4(5Z,8Z,11Z,14Z)/22:2(13Z,16Z)); TG(14:0/20:4(5Z,8Z,11Z,14Z)/22:4(7Z,10Z,13Z,16Z)); TG(14:0/20:4(5Z,8Z,11Z,14Z)/22:5(4Z,7Z,10Z,13Z,16Z)); TG(14:0/20:4(5Z,8Z,11Z,14Z)/18:3(9Z,12Z,15Z)); TG(14:0/20:4(5Z,8Z,11Z,14Z)/18:4(6Z,9Z,12Z,15Z)); TG(14:0/20:4(5Z,8Z,11Z,14Z)/20:4(8Z,11Z,14Z,17Z)); TG(14:0/20:4(5Z,8Z,11Z,14Z)/20:5(5Z,8Z,11Z,14Z,17Z)); TG(14:0/20:4(5Z,8Z,11Z,14Z)/22:5(7Z,10Z,13Z,16Z,19Z)); TG(14:0/20:4(5Z,8Z,11Z,14Z)/22:6(4Z,7Z,10Z,13Z,16Z,19Z)); TG(14:0/20:4(5Z,8Z,11Z,14Z)/O-18:0); TG(14:0/22:2(13Z,16Z)/14:0); TG(14:0/22:2(13Z,16Z)/15:0); TG(14:0/22:2(13Z,16Z)/16:0); TG(14:0/22:2(13Z,16Z)/18:0); TG(14:0/22:2(13Z,16Z)/20:0); TG(14:0/22:2(13Z,16Z)/22:0); TG(14:0/22:2(13Z,16Z)/24:0); TG(14:0/22:2(13Z,16Z)/14:1(9Z)); TG(14:0/22:2(13Z,16Z)/16:1(9Z)); TG(14:0/22:2(13Z,16Z)/18:1(11Z)); TG(14:0/22:2(13Z,16Z)/18:1(9Z)); TG(14:0/22:2(13Z,16Z)/20:1(11Z)); TG(14:0/22:2(13Z,16Z)/20:3(5Z,8Z,11Z)); TG(14:0/22:2(13Z,16Z)/22:1(13Z)); TG(14:0/22:2(13Z,16Z)/24:1(15Z)); TG(14:0/22:2(13Z,16Z)/18:2(9Z,12Z)); TG(14:0/22:2(13Z,16Z)/18:3(6Z,9Z,12Z)); TG(14:0/22:2(13Z,16Z)/20:2n6); TG(14:0/22:2(13Z,16Z)/20:3n6); TG(14:0/22:2(13Z,16Z)/20:4(5Z,8Z,11Z,14Z)); TG(14:0/22:2(13Z,16Z)/22:2(13Z,16Z)); TG(14:0/22:2(13Z,16Z)/22:4(7Z,10Z,13Z,16Z)); TG(14:0/22:2(13Z,16Z)/22:5(4Z,7Z,10Z,13Z,16Z)); TG(14:0/22:2(13Z,16Z)/18:3(9Z,12Z,15Z)); TG(14:0/22:2(13Z,16Z)/18:4(6Z,9Z,12Z,15Z)); TG(14:0/22:2(13Z,16Z)/20:4(8Z,11Z,14Z,17Z)); TG(14:0/22:2(13Z,16Z)/20:5(5Z,8Z,11Z,14Z,17Z)); TG(14:0/22:2(13Z,16Z)/22:5(7Z,10Z,13Z,16Z,19Z)); TG(14:0/22:2(13Z,16Z)/22:6(4Z,7Z,10Z,13Z,16Z,19Z)); TG(14:0/22:2(13Z,16Z)/O-18:0); TG(14:0/22:4(7Z,10Z,13Z,16Z)/14:0); TG(14:0/22:4(7Z,10Z,13Z,16Z)/15:0); TG(14:0/22:4(7Z,10Z,13Z,16Z)/16:0); TG(14:0/22:4(7Z,10Z,13Z,16Z)/18:0); TG(14:0/22:4(7Z,10Z,13Z,16Z)/20:0); TG(14:0/22:4(7Z,10Z,13Z,16Z)/22:0); TG(14:0/22:4(7Z,10Z,13Z,16Z)/24:0); TG(14:0/22:4(7Z,10Z,13Z,16Z)/14:1(9Z)); TG(14:0/22:4(7Z,10Z,13Z,16Z)/16:1(9Z)); TG(14:0/22:4(7Z,10Z,13Z,16Z)/18:1(11Z)); TG(14:0/22:4(7Z,10Z,13Z,16Z)/18:1(9Z)); TG(14:0/22:4(7Z,10Z,13Z,16Z)/20:1(11Z)); TG(14:0/22:4(7Z,10Z,13Z,16Z)/20:3(5Z,8Z,11Z)); TG(14:0/22:4(7Z,10Z,13Z,16Z)/22:1(13Z)); TG(14:0/22:4(7Z,10Z,13Z,16Z)/24:1(15Z)); TG(14:0/22:4(7Z,10Z,13Z,16Z)/18:2(9Z,12Z)); TG(14:0/22:4(7Z,10Z,13Z,16Z)/18:3(6Z,9Z,12Z)); TG(14:0/22:4(7Z,10Z,13Z,16Z)/20:2n6); TG(14:0/22:4(7Z,10Z,13Z,16Z)/20:3n6); TG(14:0/22:4(7Z,10Z,13Z,16Z)/20:4(5Z,8Z,11Z,14Z)); TG(14:0/22:4(7Z,10Z,13Z,16Z)/22:2(13Z,16Z)); TG(14:0/22:4(7Z,10Z,13Z,16Z)/22:4(7Z,10Z,13Z,16Z)); TG(14:0/22:4(7Z,10Z,13Z,16Z)/22:5(4Z,7Z,10Z,13Z,16Z)); TG(14:0/22:4(7Z,10Z,13Z,16Z)/18:3(9Z,12Z,15Z)); TG(14:0/22:4(7Z,10Z,13Z,16Z)/18:4(6Z,9Z,12Z,15Z)); TG(14:0/22:4(7Z,10Z,13Z,16Z)/20:4(8Z,11Z,14Z,17Z)); TG(14:0/22:4(7Z,10Z,13Z,16Z)/20:5(5Z,8Z,11Z,14Z,17Z)); TG(14:0/22:4(7Z,10Z,13Z,16Z)/22:5(7Z,10Z,13Z,16Z,19Z)); TG(14:0/22:4(7Z,10Z,13Z,16Z)/22:6(4Z,7Z,10Z,13Z,16Z,19Z)); TG(14:0/22:4(7Z,10Z,13Z,16Z)/O-18:0); TG(14:0/22:5(4Z,7Z,10Z,13Z,16Z)/14:0); TG(14:0/22:5(4Z,7Z,10Z,13Z,16Z)/15:0); TG(14:0/22:5(4Z,7Z,10Z,13Z,16Z)/16:0); TG(14:0/22:5(4Z,7Z,10Z,13Z,16Z)/18:0); TG(14:0/22:5(4Z,7Z,10Z,13Z,16Z)/20:0); TG(14:0/22:5(4Z,7Z,10Z,13Z,16Z)/22:0); TG(14:0/22:5(4Z,7Z,10Z,13Z,16Z)/24:0); TG(14:0/22:5(4Z,7Z,10Z,13Z,16Z)/14:1(9Z)); TG(14:0/22:5(4Z,7Z,10Z,13Z,16Z)/16:1(9Z)); TG(14:0/22:5(4Z,7Z,10Z,13Z,16Z)/18:1(11Z)); TG(14:0/22:5(4Z,7Z,10Z,13Z,16Z)/18:1(9Z)); TG(14:0/22:5(4Z,7Z,10Z,13Z,16Z)/20:1(11Z)); TG(14:0/22:5(4Z,7Z,10Z,13Z,16Z)/20:3(5Z,8Z,11Z)); TG(14:0/22:5(4Z,7Z,10Z,13Z,16Z)/22:1(13Z)); TG(14:0/22:5(4Z,7Z,10Z,13Z,16Z)/24:1(15Z)); TG(14:0/22:5(4Z,7Z,10Z,13Z,16Z)/18:2(9Z,12Z)); TG(14:0/22:5(4Z,7Z,10Z,13Z,16Z)/18:3(6Z,9Z,12Z)); TG(14:0/22:5(4Z,7Z,10Z,13Z,16Z)/20:2n6); TG(14:0/22:5(4Z,7Z,10Z,13Z,16Z)/20:3n6); TG(14:0/22:5(4Z,7Z,10Z,13Z,16Z)/20:4(5Z,8Z,11Z,14Z)); TG(14:0/22:5(4Z,7Z,10Z,13Z,16Z)/22:2(13Z,16Z)); TG(14:0/22:5(4Z,7Z,10Z,13Z,16Z)/22:4(7Z,10Z,13Z,16Z)); TG(14:0/22:5(4Z,7Z,10Z,13Z,16Z)/22:5(4Z,7Z,10Z,13Z,16Z)); TG(14:0/22:5(4Z,7Z,10Z,13Z,16Z)/18:3(9Z,12Z,15Z)); TG(14:0/22:5(4Z,7Z,10Z,13Z,16Z)/18:4(6Z,9Z,12Z,15Z)); TG(14:0/22:5(4Z,7Z,10Z,13Z,16Z)/20:4(8Z,11Z,14Z,17Z)); TG(14:0/22:5(4Z,7Z,10Z,13Z,16Z)/20:5(5Z,8Z,11Z,14Z,17Z)); TG(14:0/22:5(4Z,7Z,10Z,13Z,16Z)/22:5(7Z,10Z,13Z,16Z,19Z)); TG(14:0/22:5(4Z,7Z,10Z,13Z,16Z)/22:6(4Z,7Z,10Z,13Z,16Z,19Z)); TG(14:0/22:5(4Z,7Z,10Z,13Z,16Z)/O-18:0); TG(14:0/18:3(9Z,12Z,15Z)/14:0); TG(14:0/18:3(9Z,12Z,15Z)/15:0); TG(14:0/18:3(9Z,12Z,15Z)/16:0); TG(14:0/18:3(9Z,12Z,15Z)/18:0); TG(14:0/18:3(9Z,12Z,15Z)/20:0); TG(14:0/18:3(9Z,12Z,15Z)/22:0); TG(14:0/18:3(9Z,12Z,15Z)/24:0); TG(14:0/18:3(9Z,12Z,15Z)/14:1(9Z)); TG(14:0/18:3(9Z,12Z,15Z)/16:1(9Z)); TG(14:0/18:3(9Z,12Z,15Z)/18:1(11Z)); TG(14:0/18:3(9Z,12Z,15Z)/18:1(9Z)); TG(14:0/18:3(9Z,12Z,15Z)/20:1(11Z)); TG(14:0/18:3(9Z,12Z,15Z)/20:3(5Z,8Z,11Z)); TG(14:0/18:3(9Z,12Z,15Z)/22:1(13Z)); TG(14:0/18:3(9Z,12Z,15Z)/24:1(15Z)); TG(14:0/18:3(9Z,12Z,15Z)/18:2(9Z,12Z)); TG(14:0/18:3(9Z,12Z,15Z)/18:3(6Z,9Z,12Z)); TG(14:0/18:3(9Z,12Z,15Z)/20:2n6); TG(14:0/18:3(9Z,12Z,15Z)/20:3n6); TG(14:0/18:3(9Z,12Z,15Z)/20:4(5Z,8Z,11Z,14Z)); TG(14:0/18:3(9Z,12Z,15Z)/22:2(13Z,16Z)); TG(14:0/18:3(9Z,12Z,15Z)/22:4(7Z,10Z,13Z,16Z)); TG(14:0/18:3(9Z,12Z,15Z)/22:5(4Z,7Z,10Z,13Z,16Z)); TG(14:0/18:3(9Z,12Z,15Z)/18:3(9Z,12Z,15Z)); TG(14:0/18:3(9Z,12Z,15Z)/18:4(6Z,9Z,12Z,15Z)); TG(14:0/18:3(9Z,12Z,15Z)/20:4(8Z,11Z,14Z,17Z)); TG(14:0/18:3(9Z,12Z,15Z)/20:5(5Z,8Z,11Z,14Z,17Z)); TG(14:0/18:3(9Z,12Z,15Z)/22:5(7Z,10Z,13Z,16Z,19Z)); TG(14:0/18:3(9Z,12Z,15Z)/22:6(4Z,7Z,10Z,13Z,16Z,19Z)); TG(14:0/18:3(9Z,12Z,15Z)/O-18:0); TG(14:0/18:4(6Z,9Z,12Z,15Z)/14:0); TG(14:0/18:4(6Z,9Z,12Z,15Z)/15:0); TG(14:0/18:4(6Z,9Z,12Z,15Z)/16:0); TG(14:0/18:4(6Z,9Z,12Z,15Z)/18:0); TG(14:0/18:4(6Z,9Z,12Z,15Z)/20:0); TG(14:0/18:4(6Z,9Z,12Z,15Z)/22:0); TG(14:0/18:4(6Z,9Z,12Z,15Z)/24:0); TG(14:0/18:4(6Z,9Z,12Z,15Z)/14:1(9Z)); TG(14:0/18:4(6Z,9Z,12Z,15Z)/16:1(9Z)); TG(14:0/18:4(6Z,9Z,12Z,15Z)/18:1(11Z)); TG(14:0/18:4(6Z,9Z,12Z,15Z)/18:1(9Z)); TG(14:0/18:4(6Z,9Z,12Z,15Z)/20:1(11Z)); TG(14:0/18:4(6Z,9Z,12Z,15Z)/20:3(5Z,8Z,11Z)); TG(14:0/18:4(6Z,9Z,12Z,15Z)/22:1(13Z)); TG(14:0/18:4(6Z,9Z,12Z,15Z)/24:1(15Z)); TG(14:0/18:4(6Z,9Z,12Z,15Z)/18:2(9Z,12Z)); TG(14:0/18:4(6Z,9Z,12Z,15Z)/18:3(6Z,9Z,12Z)); TG(14:0/18:4(6Z,9Z,12Z,15Z)/20:2n6); TG(14:0/18:4(6Z,9Z,12Z,15Z)/20:3n6); TG(14:0/18:4(6Z,9Z,12Z,15Z)/20:4(5Z,8Z,11Z,14Z)); TG(14:0/18:4(6Z,9Z,12Z,15Z)/22:2(13Z,16Z)); TG(14:0/18:4(6Z,9Z,12Z,15Z)/22:4(7Z,10Z,13Z,16Z)); TG(14:0/18:4(6Z,9Z,12Z,15Z)/22:5(4Z,7Z,10Z,13Z,16Z)); TG(14:0/18:4(6Z,9Z,12Z,15Z)/18:3(9Z,12Z,15Z)); TG(14:0/18:4(6Z,9Z,12Z,15Z)/18:4(6Z,9Z,12Z,15Z)); TG(14:0/18:4(6Z,9Z,12Z,15Z)/20:4(8Z,11Z,14Z,17Z)); TG(14:0/18:4(6Z,9Z,12Z,15Z)/20:5(5Z,8Z,11Z,14Z,17Z)); TG(14:0/18:4(6Z,9Z,12Z,15Z)/22:5(7Z,10Z,13Z,16Z,19Z)); TG(14:0/18:4(6Z,9Z,12Z,15Z)/22:6(4Z,7Z,10Z,13Z,16Z,19Z)); TG(14:0/18:4(6Z,9Z,12Z,15Z)/O-18:0); TG(14:0/20:4(8Z,11Z,14Z,17Z)/14:0); TG(14:0/20:4(8Z,11Z,14Z,17Z)/15:0); TG(14:0/20:4(8Z,11Z,14Z,17Z)/16:0); TG(14:0/20:4(8Z,11Z,14Z,17Z)/18:0); TG(14:0/20:4(8Z,11Z,14Z,17Z)/20:0)